Path2Models BMID000000141998: Isoquinoline alkaloid biosynthesis
Organism: Drosophila melanogaster
14 reactions and 18 genes.
The model assigns no subsystems; reactions are grouped by the KEGG pathway of their KEGG reaction, so a group may be only a fragment of its pathway. Arrows are two-way because the pipeline did not curate directions.

1. L-tyrosine:2-oxoglutarate aminotransferase (MNXR32524_i), EC 2.6.1.1, 2.6.1.5, 2.6.1.57, 2.6.1.9
   2-oxoglutarate + L-tyrosine zwitterion ⇌ 3-(4-hydroxyphenyl)pyruvate + L-glutamate  (intracellular)
   Genes: Tat [Dmel_CG1461] or Got2 [Dmel_CG4233] or Got1 [Dmel_CG8430] or MetaCyc_FBGN0030558_MONOMER

2. L-Tyrosine:oxygen oxidoreductase (deaminating) (MNXR14134_i), EC 1.4.3.2
   H(+) + H2O + dioxygen + L-tyrosine zwitterion ⇌ H(+) + NH4(+) + 3-(4-hydroxyphenyl)pyruvate + hydrogen peroxide  (intracellular)
   Genes: Tat [Dmel_CG1461] or Got2 [Dmel_CG4233] or Got1 [Dmel_CG8430]

3. 4-hydroxyphenylpyruvate carboxy-lyase (MNXR7628_i), EC 4.1.1.80
   H(+) + 3-(4-hydroxyphenyl)pyruvate ⇌ CO(2) + (4-hydroxyphenyl)acetaldehyde  (intracellular)

4. 4-Hydroxyphenylacetaldehyde hydro-lyase (adding dopamine) (MNXR8023_i), EC 4.2.1.78
   (S)-norcoclaurine + H2O ⇌ dopamine + (4-hydroxyphenyl)acetaldehyde  (intracellular)

5. 3,4-Dihydroxy-L-phenylalanine carboxy-lyase (MNXR159_i), EC 4.1.1.25, 4.1.1.28
   H(+) + L-dopa zwitterion ⇌ CO(2) + dopamine  (intracellular)
   Genes: Ddc [Dmel_CG10697] or MetaCyc_FBGN0025466_MONOMER or MetaCyc_FBGN0050445_MONOMER or MetaCyc_FBGN0050446_MONOMER or MetaCyc_FBGN0000075_MONOMER or MetaCyc_FBGN0000422_MONOMER

6. L-tyrosine carboxy-lyase (tyramine-forming) (MNXR5171_i), EC 4.1.1.25, 4.1.1.28
   H(+) + L-tyrosine zwitterion ⇌ CO(2) + tyramine  (intracellular)
   Genes: Ddc [Dmel_CG10697] or MetaCyc_FBGN0061477_MONOMER or MetaCyc_FBGN0025354_MONOMER or MetaCyc_FBGN0050445_MONOMER or MetaCyc_FBGN0050446_MONOMER

7. 4-(2-Aminoethyl)-1,2-benzenediol:oxygen oxidoreductase(deaminating)(flavin-containing) (MNXR222_i), EC 1.4.3.21, 1.4.3.4, 1.4.3.6, 1.4.9.2
   H2O + dopamine + dioxygen ⇌ 3,4-dihydroxyphenylacetaldehyde + NH4(+) + hydrogen peroxide  (intracellular)
   Genes: MetaCyc_FBGN0028417_MONOMER or MetaCyc_FBGN0035109_MONOMER

8. 3,4-Dihydroxyphenylacetaldehyde hydro-lyase (adding dopamine) (MNXR59597_i), EC 4.2.1.78
   H2O + S-norlaudanosoline ⇌ 3,4-dihydroxyphenylacetaldehyde + dopamine  (intracellular)

9. 1,2-Benzenediol:oxygen oxidoreductase (MNXR55970_i), EC 1.10.3.1, 1.14.18.1
   dioxygen + 2 L-tyrosine zwitterion ⇌ 2 L-dopa zwitterion  (intracellular)
   Genes: PPO1 [Dmel_CG42639] or PPO3 [Dmel_CG42640] or ple [Dmel_CG10118]

10. L-tyrosine,tetrahydrobiopterin:oxygen oxidoreductase(3-hydroxylating) (MNXR5169_i), EC 1.14.16.2
   5,6,7,8-tetrahydrobiopterin + dioxygen + L-tyrosine zwitterion ⇌ L-dopa zwitterion + 4a-hydroxytetrahydrobiopterin  (intracellular)
   Genes: MetaCyc_FBGN0005626_MONOMER

11. S-Adenosyl-L-methionine:3'-hydroxy-N-methyl-(S)-coclaurine 4'-O-methyltransferase (MNXR6375_i), EC 2.1.1.116
   H(+) + (S)-reticulinium(1+) + S-adenosyl-L-homocysteine ⇌ (S)-3'-hydroxy-N-methylcoclaurinium(1+) + S-adenosyl-L-methionine  (intracellular)

12. N-methylcoclaurine 3'-hydroxylase (MNXR6797_i), EC 1.14.13.71
   H(+) + dioxygen + NADPH + (S)-N-methylcoclaurinium(1+) ⇌ (S)-3'-hydroxy-N-methylcoclaurinium(1+) + H2O + NADP(+)  (intracellular)

13. S-Adenosyl-L-methionine:(RS)-norcoclaurine 6-O-methyltransferase (MNXR6387_i), EC 2.1.1.128
   H(+) + (S)-coclaurine + S-adenosyl-L-homocysteine ⇌ (S)-norcoclaurine + S-adenosyl-L-methionine  (intracellular)

14. S-adenosyl-L-methionine:(S)-coclaurine-N-methyltransferase (MNXR6998_i), EC 2.1.1.115, 2.1.1.140
   H(+) + S-adenosyl-L-homocysteine + (S)-N-methylcoclaurinium(1+) ⇌ (S)-coclaurine + S-adenosyl-L-methionine  (intracellular)

Genes: Tat, Got2, Got1, MetaCyc_FBGN0030558_MONOMER, Ddc, MetaCyc_FBGN0025466_MONOMER, MetaCyc_FBGN0050445_MONOMER, MetaCyc_FBGN0050446_MONOMER, MetaCyc_FBGN0000075_MONOMER, MetaCyc_FBGN0000422_MONOMER, PPO1, PPO3, ple, MetaCyc_FBGN0061477_MONOMER, MetaCyc_FBGN0025354_MONOMER, MetaCyc_FBGN0028417_MONOMER, MetaCyc_FBGN0035109_MONOMER, MetaCyc_FBGN0005626_MONOMER